Ubiquinone and other terpenoid-quinone biosynthesis in an organism or community that the file does not name
Subsystem of HOT1A3_DRAM_genome_annotated_KO_2023_05_03_10_00_30_nogap_model_SEED_model (wosnat/HOT1A3-model), a genome-scale metabolic model of an organism or community that the file does not name. It holds 13 reactions and 14 genes.
The model file names no subsystems; reactions are grouped by the subsystem or pathway that their identifiers have in BiGG, VMH, KEGG or MetaCyc, so a group may be only a fragment of its pathway.

- CO2 + 2-Polyprenylphenol ⇌ H+ + 4-Hydroxy-3-polyprenylbenzoate in the cytosol_0. 4 hydroxy 3 polyprenylbenzoate carboxy lyase (EC 4.1.1.-), encoded by ACZ81_RS17430 or ACZ81_RS00880.
- 2-Oxoglutarate + L-Tyrosine ⇌ L-Glutamate + p-hydroxyphenylpyruvate in the cytosol_0. L-Tyrosine:2-oxoglutarate aminotransferase (EC 2.6.1.1, 2.6.1.5, 2.6.1.57), encoded by ACZ81_RS11420 or ACZ81_RS12715 or ACZ81_RS11065.
- O2 + p-hydroxyphenylpyruvate → CO2 + Homogentisate in the cytosol_0. 4 Hydroxyphenylpyruvate oxygen oxidoreductase hydroxylating decarboxylating (EC 1.13.11.27), encoded by ACZ81_RS07490.
- Chorismate → Pyruvate + 4-Hydroxybenzoate in the cytosol_0. chorismate pyruvate-lyase (4-hydroxybenzoate-forming) (EC 4.1.3.40), encoded by ACZ81_RS00335.
- 4-Hydroxybenzoate + Farnesylfarnesylgeraniol → PPi + H+ + 3-Octaprenyl-4-hydroxybenzoate in the cytosol_0. all trans octaprenyl diphosphate 4 hydroxybenzoate 3 octaprenyltransferase (EC 2.5.1.-, 2.5.1.39), encoded by ACZ81_RS00340.
- H+ + 3-Octaprenyl-4-hydroxybenzoate → CO2 + 2-Octaprenylphenol in the cytosol_0. 3 octaprenyl 4 hydroxybenzoate carboxy lyase (EC 4.1.1.-), encoded by ACZ81_RS17430 or ACZ81_RS00880.
- NADPH + O2 + H+ + 2-Octaprenylphenol → H2O + NADP + 2-Octaprenyl-6-hydroxyphenol in the cytosol_0. rxn03394 (EC 1.14.13.-), encoded by ACZ81_RS14540.
- S-Adenosyl-L-methionine + 2-Octaprenyl-6-hydroxyphenol ⇌ S-Adenosyl-homocysteine + H+ + 2-Octaprenyl-6-methoxyphenol in the cytosol_0. S adenosyl L methionine 3 all trans octaprenylbenzene 1 2 diol 2 O methyltransferase (EC 2.1.1.222), encoded by ACZ81_RS10695.
- S-Adenosyl-L-methionine + 2-Octaprenyl-3-methyl-5-hydroxy-6-methoxy-1,4-benzoquinone ⇌ S-Adenosyl-homocysteine + H+ + Ubiquinone-8 in the cytosol_0. 3-demethylubiquinone-9 3-o-methyltransferase (EC 2.1.1.64), encoded by ACZ81_RS10695.
- NADPH + O2 + 2-Octaprenyl-6-methoxyphenol → H2O + NADP + H+ + 2-Octaprenyl-6-methoxy-1,4-benzoquinone in the cytosol_0. rxn03396 (EC 1.14.13.-), encoded by ACZ81_RS14545.
- S-Adenosyl-L-methionine + 2-Octaprenyl-6-methoxy-1,4-benzoquinone → S-Adenosyl-homocysteine + H+ + 2-Octaprenyl-3-methyl-6-methoxy-1,4-benzoquinone in the cytosol_0. rxn03397_c0 (EC 2.1.1.201), encoded by ACZ81_RS17515.
- NADPH + O2 + H+ + 2-Octaprenyl-3-methyl-6-methoxy-1,4-benzoquinone → H2O + NADP + 2-Octaprenyl-3-methyl-5-hydroxy-6-methoxy-1,4-benzoquinone in the cytosol_0. 2 Octaprenyl 3 methyl 6 methoxy 1 4 benzoquinone NADPH2 oxygen oxidoreductase (EC 1.14.13.-), encoded by ACZ81_RS07170.
- NADPH + O2 + 2-Hexaprenyl-3-methyl-6-methoxy-1,4-benzoquinone → H2O + NADP + 2-Hexaprenyl-3-methyl-5-hydroxy-6-methoxy-1,4-benzoquinone in the cytosol_0. rxn03392 (EC 1.14.13.-), encoded by ACZ81_RS08865.